Pathway: Microbial metabolism in diverse environments - Photobacterium damselae subsp. damselae (part 2 of 2)
KEGG pathway pds01120
Organism: Photobacterium damselae subsp. damselae (Prokaryotes > Bacteria > other Gammaproteobacteria > Photobacterium)
Projected from a reference pathway through KEGG orthologs, so not all of it need apply to this organism.

[Further reactions]
  Succinate semialdehyde <=> Succinate. Succinate semialdehyde + NADP+ + H2O <=> Succinate + NADPH + H+ (R00714, EC 1.2.1.16, 1.2.1.79). Catalysed by succinate-semialdehyde dehydrogenase / glutarate-semialdehyde dehydrogenase: gabD.
  L-Glutamate <=> L-Glutamine. 2 L-Glutamate + NADP+ <=> L-Glutamine + 2-Oxoglutarate + NADPH + H+ (R00114, EC 1.4.1.13). Catalysed by glutamate synthase (NADPH) large chain: CAY62_01760, CAY62_01770; glutamate synthase (NADPH) small chain: CAY62_01755, gltD.
  2-Oxoglutarate <=> Succinyl-CoA. 2-Oxoglutarate + CoA + NAD+ <=> Succinyl-CoA + CO2 + NADH + H+ (R08549, EC 1.2.1.105). Catalysed by 2-oxoglutarate dehydrogenase E1 component: CAY62_04150; dihydrolipoyl dehydrogenase: CAY62_12195, CAY62_13200; 2-oxoglutarate dehydrogenase E2 component (dihydrolipoamide succinyltransferase): CAY62_04155.
  L-Glutamate <=> 4-Aminobutanoate. L-Glutamate <=> 4-Aminobutanoate + CO2 (R00261, EC 4.1.1.15). Catalysed by glutamate decarboxylase: CAY62_11315.
  L-Glutamate <=> L-Glutamyl-tRNA(Glu). tRNA(Glu) + L-Glutamate + ATP <=> L-Glutamyl-tRNA(Glu) + Diphosphate + AMP (R05578, EC 6.1.1.17). Catalysed by glutamyl-tRNA synthetase: CAY62_03370.
  L-Glutamyl-tRNA(Glu) <=> (S)-4-Amino-5-oxopentanoate. L-Glutamyl-tRNA(Glu) + NADPH + H+ <=> (S)-4-Amino-5-oxopentanoate + tRNA(Glu) + NADP+ (R04109, EC 1.2.1.70). Catalysed by glutamyl-tRNA reductase: CAY62_10415.
  (S)-4-Amino-5-oxopentanoate <=> 5-Aminolevulinate. 5-Aminolevulinate <=> (S)-4-Amino-5-oxopentanoate (R02272, EC 5.4.3.8). Catalysed by glutamate-1-semialdehyde 2,1-aminomutase: CAY62_01705.
  5-Aminolevulinate <=> Porphobilinogen. 2 5-Aminolevulinate <=> Porphobilinogen + 2 H2O (R00036, EC 4.2.1.24). Catalysed by porphobilinogen synthase: CAY62_13850.
  Porphobilinogen <=> Hydroxymethylbilane. 4 Porphobilinogen + H2O <=> Hydroxymethylbilane + 4 Ammonia (R00084, EC 2.5.1.61). Catalysed by hydroxymethylbilane synthase: CAY62_14760.
  Hydroxymethylbilane <=> Uroporphyrinogen III. Hydroxymethylbilane <=> Uroporphyrinogen III + H2O (R03165, EC 4.2.1.75). Catalysed by uroporphyrinogen-III synthase: CAY62_14755.
  Uroporphyrinogen III <=> Precorrin 2. 2 S-Adenosyl-L-methionine + Uroporphyrinogen III <=> 2 S-Adenosyl-L-homocysteine + Precorrin 2 (R03194, EC 2.1.1.107). Catalysed by uroporphyrin-III C-methyltransferase / precorrin-2 dehydrogenase / sirohydrochlorin ferrochelatase: CAY62_01060; uroporphyrin-III C-methyltransferase: CAY62_07640, CAY62_17660; uroporphyrin-III C-methyltransferase: CAY62_14750.
  Precorrin 2 <=> Sirohydrochlorin. Precorrin 2 + NAD+ <=> Sirohydrochlorin + NADH + H+ (R03947, EC 1.3.1.76). Catalysed by uroporphyrin-III C-methyltransferase / precorrin-2 dehydrogenase / sirohydrochlorin ferrochelatase: CAY62_01060.
  Isocitrate <=> Glyoxylate. Isocitrate <=> Succinate + Glyoxylate (R00479, EC 4.1.3.1). Catalysed by isocitrate/methylisocitrate lyase: CAY62_02750.
  3-Phospho-D-glycerate <=> 3-Phosphonooxypyruvate. 3-Phospho-D-glycerate + NAD+ <=> 3-Phosphonooxypyruvate + NADH + H+ (R01513, EC 1.1.1.95). Catalysed by D-3-phosphoglycerate dehydrogenase / 2-oxoglutarate reductase: CAY62_11815.
  Glycerone phosphate <=> Methylglyoxal. Glycerone phosphate <=> Methylglyoxal + Orthophosphate (R01016, EC 4.2.3.3). Catalysed by methylglyoxal synthase: CAY62_08750.
  D-Ribose 5-phosphate <=> 5-Phospho-alpha-D-ribose 1-diphosphate. ATP + D-Ribose 5-phosphate <=> AMP + 5-Phospho-alpha-D-ribose 1-diphosphate (R01049, EC 2.7.6.1). Catalysed by ribose-phosphate pyrophosphokinase: CAY62_10430.
  L-Serine <=> O-Acetyl-L-serine. L-Serine + Acetyl-CoA <=> O-Acetyl-L-serine + CoA (R00586, EC 2.3.1.30). Catalysed by serine O-acetyltransferase: CAY62_13365.
  Hydrogen sulfide + O-Acetyl-L-serine <=> Acetate + L-Cysteine. O-Acetyl-L-serine + Hydrogen sulfide <=> L-Cysteine + Acetate (R00897, EC 2.5.1.47). Catalysed by cysteine synthase: CAY62_03340, CAY62_03780.
  L-Serine <=> 5,10-Methylenetetrahydromethanopterin. L-Serine + 5,6,7,8-Tetrahydromethanopterin <=> 5,10-Methylenetetrahydromethanopterin + Glycine + H2O (R09099, EC 2.1.2.1). Catalysed by glycine hydroxymethyltransferase: glyA.
  2-Phospho-D-glycerate <=> 3-Phospho-D-glycerate (R01518, EC 5.4.2.12). Catalysed by 2,3-bisphosphoglycerate-independent phosphoglycerate mutase: CAY62_13385.
  alpha-D-Glucose 6-phosphate <=> beta-D-Fructose 6-phosphate (R02740, EC 5.3.1.9). Catalysed by glucose-6-phosphate isomerase: CAY62_00980.
  4-Hydroxybenzoate <=> Phenol. 4-Hydroxybenzoate <=> Phenol + CO2 (R01238, EC 4.1.1.61). Catalysed by flavin prenyltransferase: CAY62_01155.
  Formate <=> CO2. Formate + NAD+ <=> H+ + CO2 + NADH (R00519, EC 1.17.1.9). Catalysed by formate dehydrogenase major subunit: CAY62_06430, CAY62_15335; formate dehydrogenase iron-sulfur subunit: CAY62_02590, CAY62_06435; formate dehydrogenase subunit gamma: CAY62_06440.
  Formaldehyde <=> S-(Hydroxymethyl)glutathione. Glutathione + Formaldehyde <=> S-(Hydroxymethyl)glutathione (R06982, EC 4.4.1.22). Catalysed by S-(hydroxymethyl)glutathione synthase: CAY62_04965.
  S-(Hydroxymethyl)glutathione <=> S-Formylglutathione. S-(Hydroxymethyl)glutathione + NAD+ <=> S-Formylglutathione + NADH + H+ (R06983, EC 1.1.1.284). Catalysed by S-(hydroxymethyl)glutathione dehydrogenase / alcohol dehydrogenase: CAY62_02975.
  S-Formylglutathione <=> Formate. S-Formylglutathione + H2O <=> Formate + Glutathione (R00527, EC 3.1.2.12). Catalysed by S-formylglutathione hydrolase: CAY62_02970.
  2-Dehydro-3-deoxy-D-gluconate <=> (4S)-4,6-Dihydroxy-2,5-dioxohexanoate. 2-Dehydro-3-deoxy-D-gluconate + NAD+ <=> (4S)-4,6-Dihydroxy-2,5-dioxohexanoate + NADH + H+ (R01542, EC 1.1.1.127). Catalysed by 2-dehydro-3-deoxy-D-gluconate 5-dehydrogenase: CAY62_18630.
  L-Aspartate 4-semialdehyde <=> (2S,4S)-4-Hydroxy-2,3,4,5-tetrahydrodipicolinate. L-Aspartate 4-semialdehyde + Pyruvate <=> (2S,4S)-4-Hydroxy-2,3,4,5-tetrahydrodipicolinate + H2O (R10147, EC 4.3.3.7). Catalysed by 4-hydroxy-tetrahydrodipicolinate synthase: CAY62_10725.
  L-2,4-Diaminobutanoate <=> 1,3-Diaminopropane. L-2,4-Diaminobutanoate <=> 1,3-Diaminopropane + CO2 (R07650, EC 4.1.1.86). Catalysed by L-2,4-diaminobutyrate decarboxylase: CAY62_17325.
  3-Hydroxypimeloyl-CoA <=> 3-Oxopimeloyl-CoA. 3-Hydroxypimeloyl-CoA + NAD+ <=> 3-Oxopimeloyl-CoA + NADH + H+ (R05305, EC 1.1.1.35). Catalysed by 3-hydroxyacyl-CoA dehydrogenase / enoyl-CoA hydratase / 3-hydroxybutyryl-CoA epimerase: CAY62_03745; 3-hydroxyacyl-CoA dehydrogenase / enoyl-CoA hydratase / 3-hydroxybutyryl-CoA epimerase / enoyl-CoA isomerase: CAY62_14080.
  3-Oxopimeloyl-CoA <=> Glutaryl-CoA. 3-Oxopimeloyl-CoA + CoA <=> Glutaryl-CoA + Acetyl-CoA (R05586, EC 2.3.1.16). Catalysed by acetyl-CoA acyltransferase: CAY62_03740, CAY62_14085.
  Urea <=> HCO3- + Ammonia. Urea + 2 H2O <=> HCO3- + 2 Ammonia (R13420, EC 3.5.1.5). Catalysed by urease subunit alpha: CAY62_17985; urease subunit beta: CAY62_17980; urease subunit gamma: CAY62_17975.
  Ammonia <=> L-Glutamine. ATP + L-Glutamate + Ammonia <=> ADP + Orthophosphate + L-Glutamine (R00253, EC 6.3.1.2). Catalysed by glutamine synthetase: CAY62_00085.
  Sulfate <=> Adenylyl sulfate. ADP + Sulfate <=> Orthophosphate + Adenylyl sulfate (R00530, EC 2.7.7.5). Catalysed by sulfate adenylyltransferase (ADP) / ATP adenylyltransferase: CAY62_08270, CAY62_18055.
  3'-Phosphoadenylyl sulfate <=> Adenylyl sulfate. 3'-Phosphoadenylyl sulfate + H2O <=> Adenylyl sulfate + Orthophosphate (R00508, EC 3.1.3.7). Catalysed by 3'(2'), 5'-bisphosphate nucleotidase: CAY62_00205, CAY62_01085.
  O-Succinyl-L-homoserine + Hydrogen sulfide <=> L-Homocysteine + Succinate (R01288, EC 2.5.1.48). Catalysed by cystathionine gamma-synthase: CAY62_13235.
  Thiosulfate <=> Sulfite. Thiosulfate + Cyanide ion <=> Sulfite + Thiocyanate (R01931, EC 2.8.1.1). Catalysed by thiosulfate/3-mercaptopyruvate sulfurtransferase: CAY62_16390; thiosulfate sulfurtransferase: CAY62_13715; thiosulfate sulfurtransferase: CAY62_01135.
  Carbamoyl phosphate <=> Ammonia + CO2. ATP + Ammonia + HCO3- <=> ADP + Carbamoyl phosphate + H2O (R00150, EC 2.7.2.2). Catalysed by carbamate kinase: CAY62_01510, CAY62_16740.
  D-Glucose 1-phosphate <=> UDP-glucose. UTP + D-Glucose 1-phosphate <=> Diphosphate + UDP-glucose (R00289, EC 2.7.7.9). Catalysed by UTP--glucose-1-phosphate uridylyltransferase: CAY62_09695, CAY62_09835.
  UDP-glucose <=> UDP-glucuronate. UDP-glucose + H2O + 2 NAD+ <=> UDP-glucuronate + 2 NADH + 2 H+ (R00286, EC 1.1.1.22). Catalysed by UDPglucose 6-dehydrogenase: CAY62_09790.
  O-Phospho-L-serine <=> L-Serine. O-Phospho-L-serine + H2O <=> L-Serine + Orthophosphate (R00582, EC 3.1.3.3). Catalysed by phosphoserine phosphatase: CAY62_02220.
  (R)-Lactate <=> Pyruvate. (R)-Lactate + NAD+ <=> Pyruvate + NADH + H+ (R00704, EC 1.1.1.28). Catalysed by D-lactate dehydrogenase: CAY62_08855.
  Ethanol <=> Acetaldehyde. Ethanol + NAD+ <=> Acetaldehyde + NADH + H+ (R00754, EC 1.1.1.1). Catalysed by S-(hydroxymethyl)glutathione dehydrogenase / alcohol dehydrogenase: CAY62_02975; acetaldehyde dehydrogenase / alcohol dehydrogenase: CAY62_04395; alcohol dehydrogenase: CAY62_04670, CAY62_14620.
  D-Fructose 1-phosphate <=> Glycerone phosphate. D-Fructose 1-phosphate <=> Glycerone phosphate + D-Glyceraldehyde (R02568, EC 4.1.2.13). Catalysed by fructose-bisphosphate aldolase, class II: CAY62_11835.
  alpha-D-Glucose <=> beta-D-Glucose (R01602, EC 5.1.3.3). Catalysed by aldose 1-epimerase: galM (CAY62_19330).
  D-Glucose 1-phosphate <=> alpha-D-Glucose 6-phosphate (R00959, EC 5.4.2.2). Catalysed by phosphoglucomutase: CAY62_04105.
  Butanal <=> Butanoyl-CoA. Butanal + CoA + NAD+ <=> Butanoyl-CoA + NADH + H+ (R01172, EC 1.2.1.10). Catalysed by acetaldehyde dehydrogenase / alcohol dehydrogenase: CAY62_04395.
  Butanoyl-CoA <=> Crotonoyl-CoA. Butanoyl-CoA + NAD+ <=> Crotonoyl-CoA + NADH + H+ (R01171, EC 1.3.1.44). Catalysed by enoyl-[acyl-carrier protein] reductase / trans-2-enoyl-CoA reductase (NAD+): CAY62_08075, CAY62_18480.
  Benzoyl phosphate <=> Benzoate. Benzoyl phosphate + H2O <=> Benzoate + Orthophosphate (R01421, EC 3.6.1.7). Catalysed by acylphosphatase: CAY62_05710.
  Pyridoxamine <=> Pyridoxal. Pyridoxamine + H2O + Oxygen <=> Pyridoxal + Ammonia + Hydrogen peroxide (R01710, EC 1.4.3.5). Catalysed by pyridoxamine 5'-phosphate oxidase: CAY62_18275.
  Pyridoxine <=> Pyridoxal. Pyridoxine + Oxygen <=> Pyridoxal + Hydrogen peroxide (R01711, EC 1.4.3.5). Catalysed by pyridoxamine 5'-phosphate oxidase: CAY62_18275.
  L-Homoserine <=> O-Phospho-L-homoserine. ATP + L-Homoserine <=> ADP + O-Phospho-L-homoserine (R01771, EC 2.7.1.39). Catalysed by homoserine kinase: CAY62_01815.
  O-Phospho-L-homoserine <=> L-Threonine. O-Phospho-L-homoserine + H2O <=> L-Threonine + Orthophosphate (R01466, EC 4.2.3.1). Catalysed by threonine synthase: CAY62_01820.
  L-Threonine <=> Glycine. L-Threonine <=> Glycine + Acetaldehyde (R00751, EC 4.1.2.48). Catalysed by threonine aldolase: CAY62_16870.
  L-Homoserine <=> L-Aspartate 4-semialdehyde. L-Homoserine + NAD+ <=> L-Aspartate 4-semialdehyde + NADH + H+ (R01773, EC 1.1.1.3). Catalysed by bifunctional aspartokinase / homoserine dehydrogenase 1: CAY62_01810.
  L-Homoserine <=> L-Aspartate 4-semialdehyde. L-Homoserine + NADP+ <=> L-Aspartate 4-semialdehyde + NADPH + H+ (R01775, EC 1.1.1.3). Catalysed by bifunctional aspartokinase / homoserine dehydrogenase 1: CAY62_01810.
  L-Homoserine <=> O-Succinyl-L-homoserine. Succinyl-CoA + L-Homoserine <=> CoA + O-Succinyl-L-homoserine (R01777, EC 2.3.1.46). Catalysed by homoserine O-succinyltransferase/O-acetyltransferase: CAY62_12710.
  Trimethylamine N-oxide <=> Trimethylamine. Trimethylamine + 2 Ferricytochrome c + H2O <=> Trimethylamine N-oxide + 2 Ferrocytochrome c + 2 H+ (R02560, EC 1.7.2.3). Catalysed by trimethylamine-N-oxide reductase (cytochrome c): CAY62_04930, CAY62_05195, CAY62_05955; trimethylamine-N-oxide reductase (cytochrome c): CAY62_08770, CAY62_16720.
  N-Succinyl-LL-2,6-diaminoheptanedioate <=> LL-2,6-Diaminoheptanedioate. N-Succinyl-LL-2,6-diaminoheptanedioate + H2O <=> Succinate + LL-2,6-Diaminoheptanedioate (R02734, EC 3.5.1.18). Catalysed by succinyl-diaminopimelate desuccinylase: CAY62_03240.
  LL-2,6-Diaminoheptanedioate <=> meso-2,6-Diaminoheptanedioate (R02735, EC 5.1.1.7). Catalysed by diaminopimelate epimerase: CAY62_14785.
  meso-2,6-Diaminoheptanedioate <=> L-Lysine. meso-2,6-Diaminoheptanedioate <=> L-Lysine + CO2 (R00451, EC 4.1.1.20). Catalysed by diaminopimelate decarboxylase: CAY62_14780.
  D-Fructose <=> D-Fructose 1-phosphate. Protein N(pi)-phospho-L-histidine + D-Fructose <=> Protein histidine + D-Fructose 1-phosphate (R03232, EC 2.7.1.202). Catalysed by fructose PTS system EIIB component: CAY62_18155; fructose PTS system EIIBC or EIIC component: CAY62_07485.
  7-Methyl-3-oxo-6-octenoyl-CoA <=> 5-Methylhex-4-enoyl-CoA + Acetyl-CoA. 7-Methyl-3-oxo-6-octenoyl-CoA + CoA <=> 5-Methylhex-4-enoyl-CoA + Acetyl-CoA (R08091, EC 2.3.1.16). Catalysed by acetyl-CoA acyltransferase: CAY62_03740, CAY62_14085.
  (2E)-5-Methylhexa-2,4-dienoyl-CoA <=> 3-Hydroxy-5-methylhex-4-enoyl-CoA. (2E)-5-Methylhexa-2,4-dienoyl-CoA + H2O <=> 3-Hydroxy-5-methylhex-4-enoyl-CoA (R08093, EC 4.2.1.17). Catalysed by 3-hydroxyacyl-CoA dehydrogenase / enoyl-CoA hydratase / 3-hydroxybutyryl-CoA epimerase: CAY62_03745; 3-hydroxyacyl-CoA dehydrogenase / enoyl-CoA hydratase / 3-hydroxybutyryl-CoA epimerase / enoyl-CoA isomerase: CAY62_14080.
  3-Hydroxy-5-methylhex-4-enoyl-CoA <=> 5-Methyl-3-oxo-4-hexenoyl-CoA. 3-Hydroxy-5-methylhex-4-enoyl-CoA + NAD+ <=> 5-Methyl-3-oxo-4-hexenoyl-CoA + NADH + H+ (R08094, EC 1.1.1.35). Catalysed by 3-hydroxyacyl-CoA dehydrogenase / enoyl-CoA hydratase / 3-hydroxybutyryl-CoA epimerase: CAY62_03745; 3-hydroxyacyl-CoA dehydrogenase / enoyl-CoA hydratase / 3-hydroxybutyryl-CoA epimerase / enoyl-CoA isomerase: CAY62_14080.
  5-Methyl-3-oxo-4-hexenoyl-CoA <=> 3-Methylcrotonyl-CoA. 5-Methyl-3-oxo-4-hexenoyl-CoA + CoA <=> 3-Methylcrotonyl-CoA + Acetyl-CoA (R08095, EC 2.3.1.16). Catalysed by acetyl-CoA acyltransferase: CAY62_03740, CAY62_14085.
  O-Phospho-L-serine <=> 3-Phosphonooxypyruvate. O-Phospho-L-serine + 2-Oxoglutarate <=> 3-Phosphonooxypyruvate + L-Glutamate (R04173, EC 2.6.1.52). Catalysed by phosphoserine aminotransferase: CAY62_04900.
  2,3,4,5-Tetrahydrodipicolinate <=> (2S,4S)-4-Hydroxy-2,3,4,5-tetrahydrodipicolinate. 2,3,4,5-Tetrahydrodipicolinate + NAD+ + H2O <=> (2S,4S)-4-Hydroxy-2,3,4,5-tetrahydrodipicolinate + NADH + H+ (R04198, EC 1.17.1.8). Catalysed by 4-hydroxy-tetrahydrodipicolinate reductase: CAY62_02005.
  2,3,4,5-Tetrahydrodipicolinate <=> (2S,4S)-4-Hydroxy-2,3,4,5-tetrahydrodipicolinate. 2,3,4,5-Tetrahydrodipicolinate + NADP+ + H2O <=> (2S,4S)-4-Hydroxy-2,3,4,5-tetrahydrodipicolinate + NADPH + H+ (R04199, EC 1.17.1.8). Catalysed by 4-hydroxy-tetrahydrodipicolinate reductase: CAY62_02005.
  2,3,4,5-Tetrahydrodipicolinate <=> N-Succinyl-2-L-amino-6-oxoheptanedioate. Succinyl-CoA + 2,3,4,5-Tetrahydrodipicolinate + H2O <=> CoA + N-Succinyl-2-L-amino-6-oxoheptanedioate (R04365, EC 2.3.1.117). Catalysed by 2,3,4,5-tetrahydropyridine-2,6-dicarboxylate N-succinyltransferase: CAY62_11300.
  N-Succinyl-LL-2,6-diaminoheptanedioate <=> N-Succinyl-2-L-amino-6-oxoheptanedioate. N-Succinyl-LL-2,6-diaminoheptanedioate + 2-Oxoglutarate <=> N-Succinyl-2-L-amino-6-oxoheptanedioate + L-Glutamate (R04475, EC 2.6.1.17). Catalysed by acetylornithine/N-succinyldiaminopimelate aminotransferase: CAY62_13090.
  trans-3-Chloro-2-propene-1-ol <=> trans-3-Chloroallyl aldehyde. trans-3-Chloro-2-propene-1-ol + NAD+ <=> trans-3-Chloroallyl aldehyde + NADH + H+ (R05233, EC 1.1.1.1). Catalysed by S-(hydroxymethyl)glutathione dehydrogenase / alcohol dehydrogenase: CAY62_02975; acetaldehyde dehydrogenase / alcohol dehydrogenase: CAY62_04395; alcohol dehydrogenase: CAY62_04670, CAY62_14620.
  cis-3-Chloro-2-propene-1-ol <=> cis-3-Chloroallyl aldehyde. cis-3-Chloro-2-propene-1-ol + NAD+ <=> cis-3-Chloroallyl aldehyde + NADH + H+ (R05234, EC 1.1.1.1). Catalysed by S-(hydroxymethyl)glutathione dehydrogenase / alcohol dehydrogenase: CAY62_02975; acetaldehyde dehydrogenase / alcohol dehydrogenase: CAY62_04395; alcohol dehydrogenase: CAY62_04670, CAY62_14620.
  Benzoylacetyl-CoA <=> Benzoyl-CoA. Benzoylacetyl-CoA + CoA <=> Benzoyl-CoA + Acetyl-CoA (R05506, EC 2.3.1.16). Catalysed by acetyl-CoA acyltransferase: CAY62_03740, CAY62_14085.
  1-Hydroxymethylnaphthalene <=> 1-Naphthaldehyde. 1-Hydroxymethylnaphthalene + NAD+ <=> 1-Naphthaldehyde + NADH + H+ (R06917, EC 1.1.1.1). Catalysed by S-(hydroxymethyl)glutathione dehydrogenase / alcohol dehydrogenase: CAY62_02975; acetaldehyde dehydrogenase / alcohol dehydrogenase: CAY62_04395; alcohol dehydrogenase: CAY62_04670, CAY62_14620.
  (2-Naphthyl)methanol <=> 2-Naphthaldehyde. (2-Naphthyl)methanol + NAD+ <=> 2-Naphthaldehyde + NADH + H+ (R06927, EC 1.1.1.1). Catalysed by S-(hydroxymethyl)glutathione dehydrogenase / alcohol dehydrogenase: CAY62_02975; acetaldehyde dehydrogenase / alcohol dehydrogenase: CAY62_04395; alcohol dehydrogenase: CAY62_04670, CAY62_14620.
  Trinitrotoluene <=> 4-Hydroxylamino-2,6-dinitrotoluene. Trinitrotoluene + 2 NADPH + 2 H+ <=> 4-Hydroxylamino-2,6-dinitrotoluene + 2 NADP+ + H2O (R08014, EC 1.-.-.-). Catalysed by nitroreductase / dihydropteridine reductase: CAY62_03850; N-ethylmaleimide reductase: CAY62_19250.
  Trinitrotoluene <=> 4-Hydroxylamino-2,6-dinitrotoluene. Trinitrotoluene + 2 NADH + 2 H+ <=> 4-Hydroxylamino-2,6-dinitrotoluene + 2 NAD+ + H2O (R08017, EC 1.-.-.-). Catalysed by nitroreductase / dihydropteridine reductase: CAY62_03850; N-ethylmaleimide reductase: CAY62_19250.
  Trinitrotoluene <=> 2-Hydroxylamino-4,6-dinitrotoluene. Trinitrotoluene + 2 NADH + 2 H+ <=> 2-Hydroxylamino-4,6-dinitrotoluene + 2 NAD+ + H2O (R08042, EC 1.-.-.-). Catalysed by nitroreductase / dihydropteridine reductase: CAY62_03850; N-ethylmaleimide reductase: CAY62_19250.
  3,24-Dioxocholest-4-en-26-oyl-CoA <=> 3-Oxochol-4-en-24-oyl-CoA. 3,24-Dioxocholest-4-en-26-oyl-CoA + CoA <=> 3-Oxochol-4-en-24-oyl-CoA + Propanoyl-CoA (R13467, EC 2.3.1.16). Catalysed by acetyl-CoA acyltransferase: CAY62_03740, CAY62_14085.
  3,22-Dioxochol-4-en-24-oyl-CoA <=> 3-Oxopregnene-20-carboxyl-CoA. 3,22-Dioxochol-4-en-24-oyl-CoA + CoA <=> 3-Oxopregnene-20-carboxyl-CoA + Acetyl-CoA (R13471, EC 2.3.1.16). Catalysed by acetyl-CoA acyltransferase: CAY62_03740, CAY62_14085.
  3-[(3aS,4S,5R,7aS)-5-Hydroxy-7a-methyl-1-oxooctahydro-1H-inden-4-yl]-3-oxopropanoyl-CoA <=> (3aS,4S,5R,7aS)-5-Hydroxy-7a-methyl-1-oxooctahydro-1H-indene-4-carboxyl-CoA + Acetyl-CoA. 3-[(3aS,4S,5R,7aS)-5-Hydroxy-7a-methyl-1-oxooctahydro-1H-inden-4-yl]-3-oxopropanoyl-CoA + CoA <=> (3aS,4S,5R,7aS)-5-Hydroxy-7a-methyl-1-oxooctahydro-1H-indene-4-carboxyl-CoA + Acetyl-CoA (R13479, EC 2.3.1.16). Catalysed by acetyl-CoA acyltransferase: CAY62_03740, CAY62_14085.
  9-Carboxy-6-methyl-3,7-dioxononanoyl-CoA <=> 7-Carboxy-4-methyl-5-oxoheptanoyl-CoA. 9-Carboxy-6-methyl-3,7-dioxononanoyl-CoA + CoA <=> 7-Carboxy-4-methyl-5-oxoheptanoyl-CoA + Acetyl-CoA (R13483, EC 2.3.1.16). Catalysed by acetyl-CoA acyltransferase: CAY62_03740, CAY62_14085.

[Other genes on the map]
  CAY62_18625: 5-dehydro-4-deoxy-D-glucuronate isomerase [K01815; EC 5.3.1.17]
  CAY62_04935: cytochrome C nitrate reductase [K03532]
  CAY62_05190: pentaheme c-type cytochrome TorC [K03532]
  CAY62_05960: pentaheme c-type cytochrome TorC [K03532]
  CAY62_08765: pentaheme c-type cytochrome TorC [K03532]
  CAY62_05950: molecular chaperone TorD [K03533]
  CAY62_02860: ferredoxin, 2Fe-2S type, ISC system [K04755]
  CAY62_16715: cytochrome C [K07821]

[Modules complete in this genome]
  Pentose phosphate pathway (Pentose phosphate cycle) (M00004)
  Pentose phosphate pathway, oxidative phase, glucose-6P => ribulose-5P (M00006)
  Pentose phosphate pathway, non-oxidative phase, fructose-6P => ribose-5P (M00007)
  Assimilatory sulfate reduction, sulfate => H2S (M00176)
  Dissimilatory nitrate reduction, nitrate => ammonia (M00530)
  Phosphate acetyltransferase-acetate kinase pathway, acetyl-CoA => acetate (M00579)
  CAM (Crassulacean acid metabolism), dark (M00168)

[Related pathways]
  Glycolysis / Gluconeogenesis; Citrate cycle (TCA cycle); Pentose phosphate pathway; Fructose and mannose metabolism; Ascorbate and aldarate metabolism; Purine metabolism; Glycine, serine and threonine metabolism; Lysine biosynthesis; Lysine degradation; Tyrosine metabolism; Phenylalanine metabolism; Benzoate degradation; Inositol phosphate metabolism; Pyruvate metabolism; Chloroalkane and chloroalkene degradation; Naphthalene degradation; Aminobenzoate degradation; Glyoxylate and dicarboxylate metabolism; Nitrotoluene degradation; Methane metabolism; Carbon fixation by Calvin cycle; Other carbon fixation pathways; Vitamin B6 metabolism; Nicotinate and nicotinamide metabolism; Limonene degradation; Pinene, camphor and geraniol degradation; Nitrogen metabolism; Sulfur metabolism; Caprolactam degradation
